cochliobolus_maize_leaf_community (niazchebuet/mazie_CH): Reactions with no subsystem (part 49 of 95)
Organism: an organism or community that the file does not name
2349 reactions and 3344 genes.

1410. (16 0-18 1)-PGP to (16 0-18 1)-PG
   H2O + (16:0-18:1)-PGP → (16:0-18:1)-PG + Orthophosphate  (d)

1411. (16 0-18 1)-PG to (16 1t-18 1)-PG
   (16:0-18:1)-PG → (18:1-16:1t)-PG + 2 H+  (d)

1412. (16 1t-18 1)-PG to (16 1t-18 2)-PG
   (18:1-16:1t)-PG → (18:2-16:1t)-PG + 2 H+  (d)

1413. (16 1t-18 2)-PG to (16 1t-18 3)-PG
   (18:2-16:1t)-PG → (18:3-16:1t)-PG + 2 H+  (d)

1414. (18 3-16 1t)-PG to (18 3-16 1t)-DAG
   (18:3-16:1t)-PG + H2O → (18:316:1t)-DAG + Glycerol-3P  (d)

1415. 18 0 LPA synthesis
   C18:0-Fa_CoA + Glycerol-3P ⇌ C18:0-Lpa + CoA  (d)

1416. (18 0)-LPA to (18 0-18 0)-PA
   C18:0-Fa_CoA + C18:0-Lpa → 18:0/18:0-PA + CoA  (d)

1417. (18 0-18 0) PA to (18 0-18 0)-DAG
   H2O + 18:0/18:0-PA → (18:0-18:0)-DAG + Orthophosphate  (d)

1418. (18 0-18 0)-DAG to (18 0-18 0)-PC
   (18:0-18:0)-DAG + CDP-Choline → 18:0/18:0-PC + CMP  (d)

1419. (18 0-18 0)-PC to (18 0)-LPC
   18:0/18:0-PC + H2O → (18:0)-LPC + C18:0-Ffa  (d)

1420. (18 0)-LPC to (18 0-18 0)-PC
   C18:0-Fa_CoA + (18:0)-LPC → 18:0/18:0-PC + CoA  (d)

1421. (18 0-18 0)-DAG to (18 0-18 0)-PE
   CDP-Ethanolamine + (18:0-18:0)-DAG ⇌ 18:0/18:0-PE + CMP  (d)

1422. (18 0-18 0)-PE to (18 0-18 0)-PS
   18:0/18:0-PE + L-Serine → 18:0/18:0-PS + Ethanol-Amine  (d)

1423. (18 0-18 0)-PS to (18 0-18 0)-PE
   18:0/18:0-PS → 18:0/18:0-PE + CO2  (d)

1424. (18 0-18 0)-PE to (18 0-18 0)-PC
   18:0/18:0-PE + 3 S-Adenosyl-L-Methionine → 18:0/18:0-PC + 3 Adenosyl-Homo-Cys  (d)

1425. (18 0-18 0)-DAG to (18 0)-2AG and Stearic Acid
   H2O + (18:0-18:0)-DAG → (18:0)-2AG + C18:0-Ffa  (d)

1426. (18 0)-2AG to (18 0)-1AG
   (18:0)-2AG → (18:0)-1AG  (d)

1427. (18 0)-1AG to Stearic Acid
   H2O + (18:0)-1AG → Glycerol + C18:0-Ffa  (d)

1428. (18 0-18 0)-PA to (18 0-18 0)-CDP-DAG
   CTP + 18:0/18:0-PA → (18:0-18:0)-CDP-DAG + Diphosphate  (d)

1429. (18 0-18 0)-CDP-DAG to (18 0-18 0)-PGP
   Glycerol-3P + (18:0-18:0)-CDP-DAG → (18:0-18:0)-PGP + CMP  (d)

1430. (18 0-18 0)-PGP to (18 0-18 0)-PG
   H2O + (18:0-18:0)-PGP → (18:0-18:0)-PG + Orthophosphate  (d)

1431. (18 0-18 0)-PG to (18 0-18 0)-DAG
   (18:0-18:0)-PG + H2O → Glycerol-3P + (18:0-18:0)-DAG  (d)

1432. 18 2 LPA synthesis
   C18:2-Fa_CoA + Glycerol-3P ⇌ C18:2-Lpa + CoA  (d)

1433. (18 2)-LPA to (18 2-18 2)-PA
   C18:2-Fa_CoA + C18:2-Lpa → 18:2/18:2-PA + CoA  (d)

1434. (18 2-18 2) PA to (18 2-18 2)-DAG
   H2O + 18:2/18:2-PA → (18:2-18:2)-DAG + Orthophosphate  (d)

1435. (18 2-18 2)-DAG to (18 1-18 2)-PC
   (18:2-18:2)-DAG + CDP-Choline → 18:2/18:2-PC + CMP  (d)

1436. (18 2-18 2)-PC to (18 2-18 3)-PC
   18:2/18:2-PC → 18:2/18:3-PC + 2 H+  (d)

1437. (18 2-18 3)-PC to (18 3-18 3)-PC
   18:2/18:3-PC → 18:3/18:3-PC + 2 H+  (d)

1438. (18 2-18 2)-PC to (18 2)-LPC
   18:2/18:2-PC + H2O → (18:2)-LPC + C18:2-Ffa  (d)

1439. (18 2)-LPC to (18 2-18 2)-PC
   C18:2-Fa_CoA + (18:2)-LPC → 18:2/18:2-PC + CoA  (d)

1440. (18 2-18 2)-DAG to (18 2-18 2)-PE
   CDP-Ethanolamine + (18:2-18:2)-DAG ⇌ 18:2/18:2-PE + CMP  (d)

1441. (18 2-18 2)-PE to (18 2-18 2)-PS
   18:2/18:2-PE + L-Serine → 18:2/18:2-PS + Ethanol-Amine  (d)

1442. (18 2-18 2)-PS to (18 2-18 2)-PE
   18:2/18:2-PS → 18:2/18:2-PE + CO2  (d)

1443. (18 2-18 2)-PE to (18 2-18 2)-PC
   18:2/18:2-PE + 3 S-Adenosyl-L-Methionine → 18:2/18:2-PC + 3 Adenosyl-Homo-Cys  (d)

1444. (18 2-18 2)-DAG to (18 2)-2AG and Linoleate
   H2O + (18:2-18:2)-DAG → (18:2)-2AG + C18:2-Ffa  (d)

1445. (18 2)-2AG to (18 2)-1AG
   (18:2)-2AG → (18:2)-1AG  (d)

1446. (18 2)-1AG to Linoleate
   H2O + (18:2)-1AG → Glycerol + C18:2-Ffa  (d)

1447. (18 2-18 2)-PA to (18 2-18 2)-CDP-DAG
   CTP + 18:2/18:2-PA → (18:2-18:2)-CDP-DAG + Diphosphate  (d)

1448. (18 2-18 2)-CDP-DAG to (18 2-18 2)-PGP
   Glycerol-3P + (18:2-18:2)-CDP-DAG → (18:2-18:2)-PGP + CMP  (d)

1449. (18 2-18 2)-PGP to (18 2-18 2)-PG
   H2O + (18:2-18:2)-PGP → (18:2-18:2)-PG + Orthophosphate  (d)

1450. (18 2-18 2)-PG to (18 2-18 2)-DAG
   (18:2-18:2)-PG + H2O → Glycerol-3P + (18:2-18:2)-DAG  (d)

1451. (18 1-18 1)-CDP-DAG to (18 1-18 1)-PGP
   Glycerol-3P + (18:1-18:1)-CDP-DAG → (18:1-18:1)-PGP + CMP  (d)

1452. (18 1-18 1)-PGP to (18 1-18 1)-PG
   H2O + (18:1-18:1)-PGP → (18:1-18:1)-PG + Orthophosphate  (d)

1453. (18 1-18 1)-PG to (18 1-18 1)-DAG
   (18:1-18:1)-PG + H2O → Glycerol-3P + (18:1-18:1)-DAG  (d)

1454. (16 0-18 0)-CDP-DAG to (16 0-18 0)-PGP
   Glycerol-3P + (16:0-18:0)-CDP-DAG → (16:0-18:0)-PGP + CMP  (d)

1455. (16 0-18 0)-PGP to (16 0-18 0)-PG
   H2O + (16:0-18:0)-PGP → (16:0-18:0)-PG + Orthophosphate  (d)

1456. (16 0-18 0)-PG to (16 0-18 0)-DAG
   (16:0-18:0)-PG + H2O → Glycerol-3P + (16:0-18:0)-DAG  (d)

1457. (16 0-18 2)-CDP-DAG to (16 0-18 2)-PGP
   Glycerol-3P + (16:0-18:2)-CDP-DAG → (16:0-18:2)-PGP + CMP  (d)

1458. (16 0-18 2)-PGP to (16 0-18 2)-PG
   H2O + (16:0-18:2)-PGP → (16:0-18:2)-PG + Orthophosphate  (d)

1459. (16 0-18 2)-PG to (16 1t-18 2)-PG
   (16:0-18:2)-PG → (18:2-16:1t)-PG + 2 H+  (d)

1460. (18 2-16 1t)-PG to (18 2-16 1t)-DAG
   (18:2-16:1t)-PG + H2O → (18:2-16:1t)-DAG + Glycerol-3P  (d)

1461. (16 0-18 3)-CDP-DAG to (16 0-18 3)-PGP
   Glycerol-3P + (16:0-18:3)-CDP-DAG → (16:0-18:3)-PGP + CMP  (d)

1462. (16 0-18 3)-PGP to (16 0-18 3)-PG
   H2O + (16:0-18:3)-PGP → (16:0-18:3)-PG + Orthophosphate  (d)

1463. (16 0-18 3)-PG to (16 1t-18 3)-PG
   (16:0-18:3)-PG → (18:3-16:1t)-PG + 2 H+  (d)

1464. (16 0-18 3)-PG to (16 0-18 3)-DAG
   (16:0-18:3)-PG + H2O → Glycerol-3P + (16:0-18:3)-DAG  (d)

1465. (16 0-16 0)-CDP-DAG to (16 0-16 0)-PGP
   Glycerol-3P + (16:0-16:0)-CDP-DAG → (16:0-16:0)-PGP + CMP  (d)

1466. (16 0-16 0)-PGP to (16 0-16 0)-PG
   H2O + (16:0-16:0)-PGP → (16:0-16:0)-PG + Orthophosphate  (d)

1467. (16 0-16 0)-PG to (16 0-16 1t)-PG
   (16:0-16:0)-PG → (16:0-16:1t)-PG + 2 H+  (d)

1468. (16 0-16 1t)-PG to (16 0-16 1t)-DAG
   (16:0-16:1t)-PG + H2O → (16:0-16:1t)-DAG + Glycerol-3P  (d)

1469. (16 0-16 1t)-DAG to (16 1t)-2AG and Palmitic Acid
   H2O + (16:0-16:1t)-DAG → (16:1t)-2AG + C16:0-Ffa  (d)

1470. (16 1t)-2AG to (16 1t)-1AG
   (16:1t)-2AG → (16:1t)-1AG  (d)

1471. (16 1t)-1AG to trans-9-Hexadecenoic acid
   H2O + (16:1t)-1AG → Glycerol + C16:1T-Ffa  (d)

1472. (16 0-16 0)-PG to (16 0-16 0)-DAG
   (16:0-16:0)-PG + H2O → (16:0-16:0)-DAG + Glycerol-3P  (d)

1473. (16 0-16 0)-DAG to (16 0)-2AG and Palmitic Acid
   H2O + (16:0-16:0)-DAG → (16:0)-2AG + C16:0-Ffa  (d)

1474. (16 0)-2AG to (16 0)-1AG
   (16:0)-2AG → (16:0)-1AG  (d)

1475. (16 0)-1AG to Palmitic Acid
   H2O + (16:0)-1AG → Glycerol + C16:0-Ffa  (d)

1476. MR01284[d]
   CDP-Ethanolamine + (16:0-16:0)-DAG ⇌ 16:0/16:0-PE + CMP  (d)

1477. (16 0-16 0)-PE to (16 0-16 0)-PC
   16:0/16:0-PE + 3 S-Adenosyl-L-Methionine → 16:0/16:0-PC + 3 Adenosyl-Homo-Cys  (d)

1478. (16 0-18 3)-DAG to (16 0-18 3)-PC
   (16:0-18:3)-DAG + CDP-Choline → 16:0/18:3-PC + CMP  (d)

1479. (16 0-18 3)-DAG to (16 0-18 3)-PE
   CDP-Ethanolamine + (16:0-18:3)-DAG ⇌ 16:0/18:3-PE + CMP  (d)

1480. (16 0-18 3)-PE to (16 0-18 3)-PS
   16:0/18:3-PE + L-Serine → 16:0/18:3-PS + Ethanol-Amine  (d)

1481. (16 0-18 3)-PS to (16 0-18 3)-PE
   16:0/18:3-PS → 16:0/18:3-PE + CO2  (d)

1482. (16 0-18 3)-PE to (16 0-18 3)-PC
   16:0/18:3-PE + 3 S-Adenosyl-L-Methionine → 16:0/18:3-PC + 3 Adenosyl-Homo-Cys  (d)

1483. (16 0-18 3)-DAG to (18 3)-2AG and Palmitic Acid
   H2O + (16:0-18:3)-DAG → C16:0-Ffa + (18:3)-2AG  (d)

1484. (18 2-16 1t)-DAG to (16 1t)-2AG and Linoleate
   H2O + (18:2-16:1t)-DAG → C18:2-Ffa + (16:1t)-2AG  (d)

1485. (16 0-18 2)-PG to (16 0-18 3)-PG
   (16:0-18:2)-PG → (16:0-18:3)-PG + 2 H+  (d)

1486. (16 0-18 2)-PG to (16 0-18 2)-DAG
   (16:0-18:2)-PG + H2O → Glycerol-3P + (16:0-18:2)-DAG  (d)

1487. (16 0-18 2)-DAG to (16 0-18 2)-PC
   (16:0-18:2)-DAG + CDP-Choline → 16:0/18:2-PC + CMP  (d)

1488. (16 0-18 2)-DAG to (16 0-18 2)-PE
   CDP-Ethanolamine + (16:0-18:2)-DAG ⇌ 16:0/18:2-PE + CMP  (d)

1489. (16 0-18 2)-PE to (16 0-18 2)-PS
   16:0/18:2-PE + L-Serine → 16:0/18:2-PS + Ethanol-Amine  (d)

1490. (16 0-18 2)-PS to (16 0-18 2)-PE
   16:0/18:2-PS → 16:0/18:2-PE + CO2  (d)

1491. (16 0-18 2)-PE to (16 0-18 2)-PC
   16:0/18:2-PE + 3 S-Adenosyl-L-Methionine → 16:0/18:2-PC + 3 Adenosyl-Homo-Cys  (d)

1492. (16 0-18 2)-DAG to (18 2)-2AG and Palmitic Acid
   H2O + (16:0-18:2)-DAG → C16:0-Ffa + (18:2)-2AG  (d)

1493. (16 0-18 0)-DAG to (16 0-18 0)-PE
   CDP-Ethanolamine + (16:0-18:0)-DAG ⇌ 16:0/18:0-PE + CMP  (d)

1494. (16 0-18 0)-PE to (16 0-18 0)-PS
   16:0/18:0-PE + L-Serine → 16:0/18:0-PS + Ethanol-Amine  (d)

1495. (16 0-18 0)-PS to (16 0-18 0)-PE
   16:0/18:0-PS → 16:0/18:0-PE + CO2  (d)

1496. (16 0-18 0)-PE to (16 0-18 0)-PC
   16:0/18:0-PE + 3 S-Adenosyl-L-Methionine → 16:0/18:0-PC + 3 Adenosyl-Homo-Cys  (d)

1497. (16 0-18 0)-DAG to (18 0)-2AG and Palmitic Acid
   H2O + (16:0-18:0)-DAG → C16:0-Ffa + (18:0)-2AG  (d)

1498. (18 1-18 1)-DAG to (18 1-18 1)-PE
   CDP-Ethanolamine + (18:1-18:1)-DAG ⇌ 18:1/18:1-PE + CMP  (d)

1499. (18 1-18 1)-PE to (18 1-18 1)-PS
   18:1/18:1-PE + L-Serine → 18:1/18:1-PS + Ethanol-Amine  (d)

1500. (18 1-18 1)-PS to (18 1-18 1)-PE
   18:1/18:1-PS → 18:1/18:1-PE + CO2  (d)

1501. (18 1-18 1)-PE to (18 1-18 1)-PC
   18:1/18:1-PE + 3 S-Adenosyl-L-Methionine → 18:1/18:1-PC + 3 Adenosyl-Homo-Cys  (d)

1502. (18 1-18 1)-PC to (18 1-18 2)-PC
   18:1/18:1-PC → 18:1/18:2-PC + 2 H+  (d)

1503. (18 1-18 2)-PC to (18 2-18 2)-PC
   18:1/18:2-PC → 18:2/18:2-PC + 2 H+  (d)

1504. (18 1-18 1)-PC to (18 1)-LPC
   18:1/18:1-PC + H2O → (18:1)-LPC + (9Z)-Octadecenoic Acid  (d)

1505. (18 1)-LPC to (18 1-18 1)-PC
   C18:1-Fa_CoA + (18:1)-LPC → 18:1/18:1-PC + CoA  (d)

1506. (18 1-18 1)-DAG to (18 1)-2AG and Oleic acid
   H2O + (18:1-18:1)-DAG → (18:1)-2AG + (9Z)-Octadecenoic Acid  (d)

1507. (18 3-16 1t)-DAG to (16 1t)-2AG and (9Z,12Z,15Z)-Octadecatrienoic acid
   H2O + (18:316:1t)-DAG → (9Z,12Z,15Z)-Octadecatrienoic Acid + (16:1t)-2AG  (d)

1508. (18 1-16 1t)-PG to (18 1-16 1t)-DAG
   (18:1-16:1t)-PG + H2O → (18:1-16:1t)-DAG + Glycerol-3P  (d)

1509. (18 1-16 1t)-DAG to (16 1t)-2AG and Oleic acid
   H2O + (18:1-16:1t)-DAG → (9Z)-Octadecenoic Acid + (16:1t)-2AG  (d)

1510. (16 0-18 1)-PG to (16 0-18 2)-PG
   (16:0-18:1)-PG → (16:0-18:2)-PG + 2 H+  (d)

1511. (16 0-18 1)-PG to (16 0-18 1)-DAG
   (16:0-18:1)-PG + H2O → Glycerol-3P + (16:0-18:1)-DAG  (d)

1512. (16 0)-LPA to (16 0-18 0)-PA
   1-Palmitoylglycerol 3-Phosphate + C18:0-Fa_CoA → 16:0/18:0-PA + CoA  (d)

1513. (16 0-18 0) PA to (16 0-18 0)-DAG
   H2O + 16:0/18:0-PA → (16:0-18:0)-DAG + Orthophosphate  (d)

1514. (16 0-18 0)-PA to (16 0-18 0)-CDP-DAG
   CTP + 16:0/18:0-PA → (16:0-18:0)-CDP-DAG + Diphosphate  (d)

1515. (16 0)-LPA to (16 0-18 2)-PA
   1-Palmitoylglycerol 3-Phosphate + C18:2-Fa_CoA → 16:0/18:2-PA + CoA  (d)

1516. (16 0-18 2) PA to (16 0-18 2)-DAG
   H2O + 16:0/18:2-PA → (16:0-18:2)-DAG + Orthophosphate  (d)

1517. (16 0-18 2)-PA to (16 0-18 2)-CDP-DAG
   CTP + 16:0/18:2-PA → (16:0-18:2)-CDP-DAG + Diphosphate  (d)

1518. (16 0)-LPA to (16 0-18 3)-PA
   1-Palmitoylglycerol 3-Phosphate + (9Z,12Z,15Z)-Octadecatrienoyl-CoA → 16:0/18:3-PA + CoA  (d)

1519. (16 0-18 3) PA to (16 0-18 3)-DAG
   H2O + 16:0/18:3-PA → (16:0-18:3)-DAG + Orthophosphate  (d)

1520. (16 0-18 3)-PA to (16 0-18 3)-CDP-DAG
   CTP + 16:0/18:3-PA → (16:0-18:3)-CDP-DAG + Diphosphate  (d)

1521. (16 0)-LPA to (16 0-16 0)-PA
   C16:0-Fa_CoA + 1-Palmitoylglycerol 3-Phosphate → 16:0/16:0-PA + CoA  (d)

1522. (16 0-16 0)-PA to (16 0-16 0)-CDP-DAG
   CTP + 16:0/16:0-PA → (16:0-16:0)-CDP-DAG + Diphosphate  (d)

1523. (18 1-18 1) PA to (18 1-18 1)-CDP-DAG
   CTP + 18:1/18:1-PA → (18:1-18:1)-CDP-DAG + Diphosphate  (d)

1524. (18 1)-LPA to (16 0-18 1) PA
   C18:1-Lpa + C16:0-Fa_CoA → CoA + 16:0/18:1-PA  (d)

1525. MR00744[d]
   Dimethyl Sulfoxide + 2 H+ + 2 e- → Dimethyl Sulfide + H2O  (d)

1526. MR00745[d]
   Trimenthlamine-N-O + 2 H+ + 2 e- → Trimethylamine + H2O  (d)

1527. MR00892[d]
   2 H+ + 2 e- + Menaquinones ⇌ Menaquinols  (d)

1528. MR00746[d]
   Menaquinols + Trimenthlamine-N-O → Menaquinones + H2O + Trimethylamine  (d)

1529. MR00758[d]
   (S)-Dihydroorotate + Menaquinones → Orotate + Menaquinols  (d)
   Genes: GRMZM2G043776 or GRMZM2G181505 or GRMZM2G043776 or AC204690.4_FGP005 or GRMZM2G181505 or AC204690.4_FGP005

1530. MR00975[d]
   2 H+ + 2 e- + Menaquinones → Menaquinols  (d)

1531. MR00976[d]
   2 H+ + Etr-Quinones + 2 e- → Etr-Quinols  (d)

1532. MR00978[d]
   Oxygen + 4 H+ + 4 e- → 2 H2O  (d)

1533. MR00757[q]
   Ubiquinone + (S)-Dihydroorotate → Ubiquinol + Orotate  (q)
   Genes: GRMZM2G043776 or GRMZM2G181505 or GRMZM2G043776 or AC204690.4_FGP005 or GRMZM2G181505 or AC204690.4_FGP005

1534. MR00759[p]
   3-P-Hydroxypyruvate + H2O ⇌ Hydroxypyruvate + Orthophosphate  (compartment p)
   Genes: GRMZM2G043275 or GRMZM2G005233 or GRMZM2G043275 or GRMZM2G017532 or GRMZM2G005233 or GRMZM2G017532

1535. MR00761[q]
   CTP + Reduced Flavodoxin → dCTP + H2O + Oxidized Flavodoxin  (q)

1536. MR00762[q]
   UTP + Reduced Flavodoxin → dUTP + H2O + Oxidized Flavodoxin  (q)

1537. MR00763[p]
   ATP + Reduced Flavodoxin → dATP + H2O + Oxidized Flavodoxin  (compartment p)

1538. MR00763[q]
   ATP + Reduced Flavodoxin → dATP + H2O + Oxidized Flavodoxin  (q)

1539. MR00766[d]
   Gibberellin A19 + 2-Ketoglutarate + Oxygen → Cpd1F-86 + Suc + CO2 + H+  (d)

1540. MR00767[d]
   Oxygen + 2 H+ + Gibberellin A12 → H2O + Gibberellin A53  (d)

1541. MR00713[d]
   Gibberellin A53 + 2-Ketoglutarate + Oxygen → GA97 + Suc + CO2  (d)

1542. MR00768[d]
   2-Ketoglutarate + Oxygen + Gibberellin A19 → Gibberellin A20 + Suc + 2 CO2 + H+  (d)

1543. MR00770[c]
   Cis-Cis-D13-31-3-Oxo-C50-2-Acps + NADPH ⇌ Cis-Cis-D13-31-3-Hydroxyc50-2-Acps + NADP  (cytosol)
   Genes: GRMZM2G099696 or GRMZM5G853065 or GRMZM2G099696 or GRMZM2G141256 or GRMZM2G099696 or GRMZM2G043602 or GRMZM2G099696 or GRMZM2G351023 or GRMZM5G853065 or GRMZM2G141256 or GRMZM5G853065 or GRMZM2G043602 or GRMZM5G853065 or GRMZM2G351023 or GRMZM2G141256 or GRMZM2G043602 or GRMZM2G141256 or GRMZM2G351023 or GRMZM2G043602 or GRMZM2G351023

1544. MR00770[d]
   Cis-Cis-D13-31-3-Oxo-C50-2-Acps + NADPH ⇌ Cis-Cis-D13-31-3-Hydroxyc50-2-Acps + NADP  (d)
   Genes: GRMZM2G099696 or GRMZM5G853065 or GRMZM2G099696 or GRMZM2G141256 or GRMZM2G099696 or GRMZM2G043602 or GRMZM2G099696 or GRMZM2G351023 or GRMZM5G853065 or GRMZM2G141256 or GRMZM5G853065 or GRMZM2G043602 or GRMZM5G853065 or GRMZM2G351023 or GRMZM2G141256 or GRMZM2G043602 or GRMZM2G141256 or GRMZM2G351023 or GRMZM2G043602 or GRMZM2G351023

1545. MR00772[c]
   Trans-D2-Cis-Cis-D19-31-C50-3-Acps + NADH ⇌ Cis-Cis-D19-31-C50-2-Acps + NAD  (cytosol)
   Genes: GRMZM2G079256 or GRMZM2G070422 or GRMZM2G079256 or GRMZM2G125052 or GRMZM2G070422 or GRMZM2G125052

1546. MR00772[d]
   Trans-D2-Cis-Cis-D19-31-C50-3-Acps + NADH ⇌ Cis-Cis-D19-31-C50-2-Acps + NAD  (d)
   Genes: GRMZM2G079256 or GRMZM2G070422 or GRMZM2G079256 or GRMZM2G125052 or GRMZM2G070422 or GRMZM2G125052

1547. MR00773[c]
   Trans-D2-Cis-Cis-D13-31-C50-3-Acps + NADH ⇌ Cis-Cis-D13-31-C50-2-Acps + NAD  (cytosol)
   Genes: GRMZM2G079256 or GRMZM2G070422 or GRMZM2G079256 or GRMZM2G125052 or GRMZM2G070422 or GRMZM2G125052

1548. MR00773[d]
   Trans-D2-Cis-Cis-D13-31-C50-3-Acps + NADH ⇌ Cis-Cis-D13-31-C50-2-Acps + NAD  (d)
   Genes: GRMZM2G079256 or GRMZM2G070422 or GRMZM2G079256 or GRMZM2G125052 or GRMZM2G070422 or GRMZM2G125052

1549. MR00774[c]
   Trans-D2-Cis-D19-C38-Acps + NADH ⇌ Cis-Delta19-C38-Acps + NAD  (cytosol)
   Genes: GRMZM2G079256 or GRMZM2G070422 or GRMZM2G079256 or GRMZM2G125052 or GRMZM2G070422 or GRMZM2G125052

1550. MR00776[c]
   Malonyl-[Acyl-Carrier Protein] + Cis-Delta19-C38-Acps ⇌ Cis-Delta21-3-Oxo-C40-Acps + CO2 + Holo-Acp-Synthases  (cytosol)
   Genes: GRMZM2G003190 or GRMZM2G012863 or GRMZM2G003190 or GRMZM2G168956 or GRMZM2G003190 or fae2 or GRMZM2G003190 or GRMZM2G111677 or GRMZM2G003190 or GRMZM5G854500 or GRMZM2G003190 or GRMZM2G151476 or GRMZM2G003190 or GRMZM2G152105 or GRMZM2G003190 or GRMZM2G104626 or GRMZM2G003190 or AC233893.1_FGP003 or GRMZM2G003190 or GRMZM2G036411 or GRMZM2G003190 or GRMZM2G060481 or GRMZM2G003190 or GRMZM2G393897 or GRMZM2G003190 or GRMZM2G108894 or GRMZM2G003190 or GRMZM2G072205 or GRMZM2G003190 or GRMZM2G135498 or GRMZM2G003190 or GRMZM2G168304 or GRMZM2G003190 or GRMZM2G160417 or GRMZM2G003190 or GRMZM2G156620 or GRMZM2G003190 or GRMZM2G477683 or GRMZM2G003190 or GRMZM2G007757 or GRMZM2G003190 or GRMZM2G569948 or GRMZM2G003190 or GRMZM5G894016 or GRMZM2G003190 or GRMZM2G003501 or GRMZM2G003190 or GRMZM2G062718 or GRMZM2G003190 or GRMZM2G409312 or GRMZM2G003190 or GRMZM2G022563 or GRMZM2G003190 or GRMZM2G124335 or GRMZM2G003190 or GRMZM2G445602 or GRMZM2G003190 or GRMZM2G164974 or GRMZM2G003190 or GRMZM2G149636 or GRMZM2G003190 or GRMZM2G003138 or GRMZM2G003190 or GRMZM2G063024 or GRMZM2G003190 or GRMZM2G380650 or GRMZM2G003190 or GRMZM2G167438 or GRMZM2G012863 or GRMZM2G168956 or GRMZM2G012863 or fae2 or GRMZM2G012863 or GRMZM2G111677 or GRMZM2G012863 or GRMZM5G854500 or GRMZM2G012863 or GRMZM2G151476 or GRMZM2G012863 or GRMZM2G152105 or GRMZM2G012863 or GRMZM2G104626 or GRMZM2G012863 or AC233893.1_FGP003 or GRMZM2G012863 or GRMZM2G036411 or GRMZM2G012863 or GRMZM2G060481 or GRMZM2G012863 or GRMZM2G393897 or GRMZM2G012863 or GRMZM2G108894 or GRMZM2G012863 or GRMZM2G072205 or GRMZM2G012863 or GRMZM2G135498 or GRMZM2G012863 or GRMZM2G168304 or GRMZM2G012863 or GRMZM2G160417 or GRMZM2G012863 or GRMZM2G156620 or GRMZM2G012863 or GRMZM2G477683 or GRMZM2G012863 or GRMZM2G007757 or GRMZM2G012863 or GRMZM2G569948 or GRMZM2G012863 or GRMZM5G894016 or GRMZM2G012863 or GRMZM2G003501 or GRMZM2G012863 or GRMZM2G062718 or GRMZM2G012863 or GRMZM2G409312 or GRMZM2G012863 or GRMZM2G022563 or GRMZM2G012863 or GRMZM2G124335 or GRMZM2G012863 or GRMZM2G445602 or GRMZM2G012863 or GRMZM2G164974 or GRMZM2G012863 or GRMZM2G149636 or GRMZM2G012863 or GRMZM2G003138 or GRMZM2G012863 or GRMZM2G063024 or GRMZM2G012863 or GRMZM2G380650 or GRMZM2G012863 or GRMZM2G167438 or GRMZM2G168956 or fae2 or GRMZM2G168956 or GRMZM2G111677 or GRMZM2G168956 or GRMZM5G854500 or GRMZM2G168956 or GRMZM2G151476 or GRMZM2G168956 or GRMZM2G152105 or GRMZM2G168956 or GRMZM2G104626 or GRMZM2G168956 or AC233893.1_FGP003 or GRMZM2G168956 or GRMZM2G036411 or GRMZM2G168956 or GRMZM2G060481 or GRMZM2G168956 or GRMZM2G393897 or GRMZM2G168956 or GRMZM2G108894 or GRMZM2G168956 or GRMZM2G072205 or GRMZM2G168956 or GRMZM2G135498 or GRMZM2G168956 or GRMZM2G168304 or GRMZM2G168956 or GRMZM2G160417 or GRMZM2G168956 or GRMZM2G156620 or GRMZM2G168956 or GRMZM2G477683 or GRMZM2G168956 or GRMZM2G007757 or GRMZM2G168956 or GRMZM2G569948 or GRMZM2G168956 or GRMZM5G894016 or GRMZM2G168956 or GRMZM2G003501 or GRMZM2G168956 or GRMZM2G062718 or GRMZM2G168956 or GRMZM2G409312 or GRMZM2G168956 or GRMZM2G022563 or GRMZM2G168956 or GRMZM2G124335 or GRMZM2G168956 or GRMZM2G445602 or GRMZM2G168956 or GRMZM2G164974 or GRMZM2G168956 or GRMZM2G149636 or GRMZM2G168956 or GRMZM2G003138 or GRMZM2G168956 or GRMZM2G063024 or GRMZM2G168956 or GRMZM2G380650 or GRMZM2G168956 or GRMZM2G167438 or fae2 or GRMZM2G111677 or fae2 or GRMZM5G854500 or fae2 or GRMZM2G151476 or fae2 or GRMZM2G152105 or fae2 or GRMZM2G104626 or fae2 or AC233893.1_FGP003 or fae2 or GRMZM2G036411 or fae2 or GRMZM2G060481 or fae2 or GRMZM2G393897 or fae2 or GRMZM2G108894 or fae2 or GRMZM2G072205 or fae2 or GRMZM2G135498 or fae2 or GRMZM2G168304 or fae2 or GRMZM2G160417 or fae2 or GRMZM2G156620 or fae2 or GRMZM2G477683 or fae2 or GRMZM2G007757 or fae2 or GRMZM2G569948 or fae2 or GRMZM5G894016 or fae2 or GRMZM2G003501 or fae2 or GRMZM2G062718 or fae2 or GRMZM2G409312 or fae2 or GRMZM2G022563 or fae2 or GRMZM2G124335 or fae2 or GRMZM2G445602 or fae2 or GRMZM2G164974 or fae2 or GRMZM2G149636 or fae2 or GRMZM2G003138 or fae2 or GRMZM2G063024 or fae2 or GRMZM2G380650 or fae2 or GRMZM2G167438 or GRMZM2G111677 or GRMZM5G854500 or GRMZM2G111677 or GRMZM2G151476 or GRMZM2G111677 or GRMZM2G152105 or GRMZM2G111677 or GRMZM2G104626 or GRMZM2G111677 or AC233893.1_FGP003 or GRMZM2G111677 or GRMZM2G036411 or GRMZM2G111677 or GRMZM2G060481 or GRMZM2G111677 or GRMZM2G393897 or GRMZM2G111677 or GRMZM2G108894 or GRMZM2G111677 or GRMZM2G072205 or GRMZM2G111677 or GRMZM2G135498 or GRMZM2G111677 or GRMZM2G168304 or GRMZM2G111677 or GRMZM2G160417 or GRMZM2G111677 or GRMZM2G156620 or GRMZM2G111677 or GRMZM2G477683 or GRMZM2G111677 or GRMZM2G007757 or GRMZM2G111677 or GRMZM2G569948 or GRMZM2G111677 or GRMZM5G894016 or GRMZM2G111677 or GRMZM2G003501 or GRMZM2G111677 or GRMZM2G062718 or GRMZM2G111677 or GRMZM2G409312 or GRMZM2G111677 or GRMZM2G022563 or GRMZM2G111677 or GRMZM2G124335 or GRMZM2G111677 or GRMZM2G445602 or GRMZM2G111677 or GRMZM2G164974 or GRMZM2G111677 or GRMZM2G149636 or GRMZM2G111677 or GRMZM2G003138 or GRMZM2G111677 or GRMZM2G063024 or GRMZM2G111677 or GRMZM2G380650 or GRMZM2G111677 or GRMZM2G167438 or GRMZM5G854500 or GRMZM2G151476 or GRMZM5G854500 or GRMZM2G152105 or GRMZM5G854500 or GRMZM2G104626 or GRMZM5G854500 or AC233893.1_FGP003 or GRMZM5G854500 or GRMZM2G036411 or GRMZM5G854500 or GRMZM2G060481 or GRMZM5G854500 or GRMZM2G393897 or GRMZM5G854500 or GRMZM2G108894 or GRMZM5G854500 or GRMZM2G072205 or GRMZM5G854500 or GRMZM2G135498 or GRMZM5G854500 or GRMZM2G168304 or GRMZM5G854500 or GRMZM2G160417 or GRMZM5G854500 or GRMZM2G156620 or GRMZM5G854500 or GRMZM2G477683 or GRMZM5G854500 or GRMZM2G007757 or GRMZM5G854500 or GRMZM2G569948 or GRMZM5G854500 or GRMZM5G894016 or GRMZM5G854500 or GRMZM2G003501 or GRMZM5G854500 or GRMZM2G062718 or GRMZM5G854500 or GRMZM2G409312 or GRMZM5G854500 or GRMZM2G022563 or GRMZM5G854500 or GRMZM2G124335 or GRMZM5G854500 or GRMZM2G445602 or GRMZM5G854500 or GRMZM2G164974 or GRMZM5G854500 or GRMZM2G149636 or GRMZM5G854500 or GRMZM2G003138 or GRMZM5G854500 or GRMZM2G063024 or GRMZM5G854500 or GRMZM2G380650 or GRMZM5G854500 or GRMZM2G167438 or GRMZM2G151476 or GRMZM2G152105 or GRMZM2G151476 or GRMZM2G104626 or GRMZM2G151476 or AC233893.1_FGP003 or GRMZM2G151476 or GRMZM2G036411 or GRMZM2G151476 or GRMZM2G060481 or GRMZM2G151476 or GRMZM2G393897 or GRMZM2G151476 or GRMZM2G108894 or GRMZM2G151476 or GRMZM2G072205 or GRMZM2G151476 or GRMZM2G135498 or GRMZM2G151476 or GRMZM2G168304 or GRMZM2G151476 or GRMZM2G160417 or GRMZM2G151476 or GRMZM2G156620 or GRMZM2G151476 or GRMZM2G477683 or GRMZM2G151476 or GRMZM2G007757 or GRMZM2G151476 or GRMZM2G569948 or GRMZM2G151476 or GRMZM5G894016 or GRMZM2G151476 or GRMZM2G003501 or GRMZM2G151476 or GRMZM2G062718 or GRMZM2G151476 or GRMZM2G409312 or GRMZM2G151476 or GRMZM2G022563 or GRMZM2G151476 or GRMZM2G124335 or GRMZM2G151476 or GRMZM2G445602 or GRMZM2G151476 or GRMZM2G164974 or GRMZM2G151476 or GRMZM2G149636 or GRMZM2G151476 or GRMZM2G003138 or GRMZM2G151476 or GRMZM2G063024 or GRMZM2G151476 or GRMZM2G380650 or GRMZM2G151476 or GRMZM2G167438 or GRMZM2G152105 or GRMZM2G104626 or GRMZM2G152105 or AC233893.1_FGP003 or GRMZM2G152105 or GRMZM2G036411 or GRMZM2G152105 or GRMZM2G060481 or GRMZM2G152105 or GRMZM2G393897 or GRMZM2G152105 or GRMZM2G108894 or GRMZM2G152105 or GRMZM2G072205 or GRMZM2G152105 or GRMZM2G135498 or GRMZM2G152105 or GRMZM2G168304 or GRMZM2G152105 or GRMZM2G160417 or GRMZM2G152105 or GRMZM2G156620 or GRMZM2G152105 or GRMZM2G477683 or GRMZM2G152105 or GRMZM2G007757 or GRMZM2G152105 or GRMZM2G569948 or GRMZM2G152105 or GRMZM5G894016 or GRMZM2G152105 or GRMZM2G003501 or GRMZM2G152105 or GRMZM2G062718 or GRMZM2G152105 or GRMZM2G409312 or GRMZM2G152105 or GRMZM2G022563 or GRMZM2G152105 or GRMZM2G124335 or GRMZM2G152105 or GRMZM2G445602 or GRMZM2G152105 or GRMZM2G164974 or GRMZM2G152105 or GRMZM2G149636 or GRMZM2G152105 or GRMZM2G003138 or GRMZM2G152105 or GRMZM2G063024 or GRMZM2G152105 or GRMZM2G380650 or GRMZM2G152105 or GRMZM2G167438 or GRMZM2G104626 or AC233893.1_FGP003 or GRMZM2G104626 or GRMZM2G036411 or GRMZM2G104626 or GRMZM2G060481 or GRMZM2G104626 or GRMZM2G393897 or GRMZM2G104626 or GRMZM2G108894 or GRMZM2G104626 or GRMZM2G072205 or GRMZM2G104626 or GRMZM2G135498 or GRMZM2G104626 or GRMZM2G168304 or GRMZM2G104626 or GRMZM2G160417 or GRMZM2G104626 or GRMZM2G156620 or GRMZM2G104626 or GRMZM2G477683 or GRMZM2G104626 or GRMZM2G007757 or GRMZM2G104626 or GRMZM2G569948 or GRMZM2G104626 or GRMZM5G894016 or GRMZM2G104626 or GRMZM2G003501 or GRMZM2G104626 or GRMZM2G062718 or GRMZM2G104626 or GRMZM2G409312 or GRMZM2G104626 or GRMZM2G022563 or GRMZM2G104626 or GRMZM2G124335 or GRMZM2G104626 or GRMZM2G445602 or GRMZM2G104626 or GRMZM2G164974 or GRMZM2G104626 or GRMZM2G149636 or GRMZM2G104626 or GRMZM2G003138 or GRMZM2G104626 or GRMZM2G063024 or GRMZM2G104626 or GRMZM2G380650 or GRMZM2G104626 or GRMZM2G167438 or AC233893.1_FGP003 or GRMZM2G036411 or AC233893.1_FGP003 or GRMZM2G060481 or AC233893.1_FGP003 or GRMZM2G393897 or AC233893.1_FGP003 or GRMZM2G108894 or AC233893.1_FGP003 or GRMZM2G072205 or AC233893.1_FGP003 or GRMZM2G135498 or AC233893.1_FGP003 or GRMZM2G168304 or AC233893.1_FGP003 or GRMZM2G160417 or AC233893.1_FGP003 or GRMZM2G156620 or AC233893.1_FGP003 or GRMZM2G477683 or AC233893.1_FGP003 or GRMZM2G007757 or AC233893.1_FGP003 or GRMZM2G569948 or AC233893.1_FGP003 or GRMZM5G894016 or AC233893.1_FGP003 or GRMZM2G003501 or AC233893.1_FGP003 or GRMZM2G062718 or AC233893.1_FGP003 or GRMZM2G409312 or AC233893.1_FGP003 or GRMZM2G022563 or AC233893.1_FGP003 or GRMZM2G124335 or AC233893.1_FGP003 or GRMZM2G445602 or AC233893.1_FGP003 or GRMZM2G164974 or AC233893.1_FGP003 or GRMZM2G149636 or AC233893.1_FGP003 or GRMZM2G003138 or AC233893.1_FGP003 or GRMZM2G063024 or AC233893.1_FGP003 or GRMZM2G380650 or AC233893.1_FGP003 or GRMZM2G167438 or GRMZM2G036411 or GRMZM2G060481 or GRMZM2G036411 or GRMZM2G393897 or GRMZM2G036411 or GRMZM2G108894 or GRMZM2G036411 or GRMZM2G072205 or GRMZM2G036411 or GRMZM2G135498 or GRMZM2G036411 or GRMZM2G168304 or GRMZM2G036411 or GRMZM2G160417 or GRMZM2G036411 or GRMZM2G156620 or GRMZM2G036411 or GRMZM2G477683 or GRMZM2G036411 or GRMZM2G007757 or GRMZM2G036411 or GRMZM2G569948 or GRMZM2G036411 or GRMZM5G894016 or GRMZM2G036411 or GRMZM2G003501 or GRMZM2G036411 or GRMZM2G062718 or GRMZM2G036411 or GRMZM2G409312 or GRMZM2G036411 or GRMZM2G022563 or GRMZM2G036411 or GRMZM2G124335 or GRMZM2G036411 or GRMZM2G445602 or GRMZM2G036411 or GRMZM2G164974 or GRMZM2G036411 or GRMZM2G149636 or GRMZM2G036411 or GRMZM2G003138 or GRMZM2G036411 or GRMZM2G063024 or GRMZM2G036411 or GRMZM2G380650 or GRMZM2G036411 or GRMZM2G167438 or GRMZM2G060481 or GRMZM2G393897 or GRMZM2G060481 or GRMZM2G108894 or GRMZM2G060481 or GRMZM2G072205 or GRMZM2G060481 or GRMZM2G135498 or GRMZM2G060481 or GRMZM2G168304 or GRMZM2G060481 or GRMZM2G160417 or GRMZM2G060481 or GRMZM2G156620 or GRMZM2G060481 or GRMZM2G477683 or GRMZM2G060481 or GRMZM2G007757 or GRMZM2G060481 or GRMZM2G569948 or GRMZM2G060481 or GRMZM5G894016 or GRMZM2G060481 or GRMZM2G003501 or GRMZM2G060481 or GRMZM2G062718 or GRMZM2G060481 or GRMZM2G409312 or GRMZM2G060481 or GRMZM2G022563 or GRMZM2G060481 or GRMZM2G124335 or GRMZM2G060481 or GRMZM2G445602 or GRMZM2G060481 or GRMZM2G164974 or GRMZM2G060481 or GRMZM2G149636 or GRMZM2G060481 or GRMZM2G003138 or GRMZM2G060481 or GRMZM2G063024 or GRMZM2G060481 or GRMZM2G380650 or GRMZM2G060481 or GRMZM2G167438 or GRMZM2G393897 or GRMZM2G108894 or GRMZM2G393897 or GRMZM2G072205 or GRMZM2G393897 or GRMZM2G135498 or GRMZM2G393897 or GRMZM2G168304 or GRMZM2G393897 or GRMZM2G160417 or GRMZM2G393897 or GRMZM2G156620 or GRMZM2G393897 or GRMZM2G477683 or GRMZM2G393897 or GRMZM2G007757 or GRMZM2G393897 or GRMZM2G569948 or GRMZM2G393897 or GRMZM5G894016 or GRMZM2G393897 or GRMZM2G003501 or GRMZM2G393897 or GRMZM2G062718 or GRMZM2G393897 or GRMZM2G409312 or GRMZM2G393897 or GRMZM2G022563 or GRMZM2G393897 or GRMZM2G124335 or GRMZM2G393897 or GRMZM2G445602 or GRMZM2G393897 or GRMZM2G164974 or GRMZM2G393897 or GRMZM2G149636 or GRMZM2G393897 or GRMZM2G003138 or GRMZM2G393897 or GRMZM2G063024 or GRMZM2G393897 or GRMZM2G380650 or GRMZM2G393897 or GRMZM2G167438 or GRMZM2G108894 or GRMZM2G072205 or GRMZM2G108894 or GRMZM2G135498 or GRMZM2G108894 or GRMZM2G168304 or GRMZM2G108894 or GRMZM2G160417 or GRMZM2G108894 or GRMZM2G156620 or GRMZM2G108894 or GRMZM2G477683 or GRMZM2G108894 or GRMZM2G007757 or GRMZM2G108894 or GRMZM2G569948 or GRMZM2G108894 or GRMZM5G894016 or GRMZM2G108894 or GRMZM2G003501 or GRMZM2G108894 or GRMZM2G062718 or GRMZM2G108894 or GRMZM2G409312 or GRMZM2G108894 or GRMZM2G022563 or GRMZM2G108894 or GRMZM2G124335 or GRMZM2G108894 or GRMZM2G445602 or GRMZM2G108894 or GRMZM2G164974 or GRMZM2G108894 or GRMZM2G149636 or GRMZM2G108894 or GRMZM2G003138 or GRMZM2G108894 or GRMZM2G063024 or GRMZM2G108894 or GRMZM2G380650 or GRMZM2G108894 or GRMZM2G167438 or GRMZM2G072205 or GRMZM2G135498 or GRMZM2G072205 or GRMZM2G168304 or GRMZM2G072205 or GRMZM2G160417 or GRMZM2G072205 or GRMZM2G156620 or GRMZM2G072205 or GRMZM2G477683 or GRMZM2G072205 or GRMZM2G007757 or GRMZM2G072205 or GRMZM2G569948 or GRMZM2G072205 or GRMZM5G894016 or GRMZM2G072205 or GRMZM2G003501 or GRMZM2G072205 or GRMZM2G062718 or GRMZM2G072205 or GRMZM2G409312 or GRMZM2G072205 or GRMZM2G022563 or GRMZM2G072205 or GRMZM2G124335 or GRMZM2G072205 or GRMZM2G445602 or GRMZM2G072205 or GRMZM2G164974 or GRMZM2G072205 or GRMZM2G149636 or GRMZM2G072205 or GRMZM2G003138 or GRMZM2G072205 or GRMZM2G063024 or GRMZM2G072205 or GRMZM2G380650 or GRMZM2G072205 or GRMZM2G167438 or GRMZM2G135498 or GRMZM2G168304 or GRMZM2G135498 or GRMZM2G160417 or GRMZM2G135498 or GRMZM2G156620 or GRMZM2G135498 or GRMZM2G477683 or GRMZM2G135498 or GRMZM2G007757 or GRMZM2G135498 or GRMZM2G569948 or GRMZM2G135498 or GRMZM5G894016 or GRMZM2G135498 or GRMZM2G003501 or GRMZM2G135498 or GRMZM2G062718 or GRMZM2G135498 or GRMZM2G409312 or GRMZM2G135498 or GRMZM2G022563 or GRMZM2G135498 or GRMZM2G124335 or GRMZM2G135498 or GRMZM2G445602 or GRMZM2G135498 or GRMZM2G164974 or GRMZM2G135498 or GRMZM2G149636 or GRMZM2G135498 or GRMZM2G003138 or GRMZM2G135498 or GRMZM2G063024 or GRMZM2G135498 or GRMZM2G380650 or GRMZM2G135498 or GRMZM2G167438 or GRMZM2G168304 or GRMZM2G160417 or GRMZM2G168304 or GRMZM2G156620 or GRMZM2G168304 or GRMZM2G477683 or GRMZM2G168304 or GRMZM2G007757 or GRMZM2G168304 or GRMZM2G569948 or GRMZM2G168304 or GRMZM5G894016 or GRMZM2G168304 or GRMZM2G003501 or GRMZM2G168304 or GRMZM2G062718 or GRMZM2G168304 or GRMZM2G409312 or GRMZM2G168304 or GRMZM2G022563 or GRMZM2G168304 or GRMZM2G124335 or GRMZM2G168304 or GRMZM2G445602 or GRMZM2G168304 or GRMZM2G164974 or GRMZM2G168304 or GRMZM2G149636 or GRMZM2G168304 or GRMZM2G003138 or GRMZM2G168304 or GRMZM2G063024 or GRMZM2G168304 or GRMZM2G380650 or GRMZM2G168304 or GRMZM2G167438 or GRMZM2G160417 or GRMZM2G156620 or GRMZM2G160417 or GRMZM2G477683 or GRMZM2G160417 or GRMZM2G007757 or GRMZM2G160417 or GRMZM2G569948 or GRMZM2G160417 or GRMZM5G894016 or GRMZM2G160417 or GRMZM2G003501 or GRMZM2G160417 or GRMZM2G062718 or GRMZM2G160417 or GRMZM2G409312 or GRMZM2G160417 or GRMZM2G022563 or GRMZM2G160417 or GRMZM2G124335 or GRMZM2G160417 or GRMZM2G445602 or GRMZM2G160417 or GRMZM2G164974 or GRMZM2G160417 or GRMZM2G149636 or GRMZM2G160417 or GRMZM2G003138 or GRMZM2G160417 or GRMZM2G063024 or GRMZM2G160417 or GRMZM2G380650 or GRMZM2G160417 or GRMZM2G167438 or GRMZM2G156620 or GRMZM2G477683 or GRMZM2G156620 or GRMZM2G007757 or GRMZM2G156620 or GRMZM2G569948 or GRMZM2G156620 or GRMZM5G894016 or GRMZM2G156620 or GRMZM2G003501 or GRMZM2G156620 or GRMZM2G062718 or GRMZM2G156620 or GRMZM2G409312 or GRMZM2G156620 or GRMZM2G022563 or GRMZM2G156620 or GRMZM2G124335 or GRMZM2G156620 or GRMZM2G445602 or GRMZM2G156620 or GRMZM2G164974 or GRMZM2G156620 or GRMZM2G149636 or GRMZM2G156620 or GRMZM2G003138 or GRMZM2G156620 or GRMZM2G063024 or GRMZM2G156620 or GRMZM2G380650 or GRMZM2G156620 or GRMZM2G167438 or GRMZM2G477683 or GRMZM2G007757 or GRMZM2G477683 or GRMZM2G569948 or GRMZM2G477683 or GRMZM5G894016 or GRMZM2G477683 or GRMZM2G003501 or GRMZM2G477683 or GRMZM2G062718 or GRMZM2G477683 or GRMZM2G409312 or GRMZM2G477683 or GRMZM2G022563 or GRMZM2G477683 or GRMZM2G124335 or GRMZM2G477683 or GRMZM2G445602 or GRMZM2G477683 or GRMZM2G164974 or GRMZM2G477683 or GRMZM2G149636 or GRMZM2G477683 or GRMZM2G003138 or GRMZM2G477683 or GRMZM2G063024 or GRMZM2G477683 or GRMZM2G380650 or GRMZM2G477683 or GRMZM2G167438 or GRMZM2G007757 or GRMZM2G569948 or GRMZM2G007757 or GRMZM5G894016 or GRMZM2G007757 or GRMZM2G003501 or GRMZM2G007757 or GRMZM2G062718 or GRMZM2G007757 or GRMZM2G409312 or GRMZM2G007757 or GRMZM2G022563 or GRMZM2G007757 or GRMZM2G124335 or GRMZM2G007757 or GRMZM2G445602 or GRMZM2G007757 or GRMZM2G164974 or GRMZM2G007757 or GRMZM2G149636 or GRMZM2G007757 or GRMZM2G003138 or GRMZM2G007757 or GRMZM2G063024 or GRMZM2G007757 or GRMZM2G380650 or GRMZM2G007757 or GRMZM2G167438 or GRMZM2G569948 or GRMZM5G894016 or GRMZM2G569948 or GRMZM2G003501 or GRMZM2G569948 or GRMZM2G062718 or GRMZM2G569948 or GRMZM2G409312 or GRMZM2G569948 or GRMZM2G022563 or GRMZM2G569948 or GRMZM2G124335 or GRMZM2G569948 or GRMZM2G445602 or GRMZM2G569948 or GRMZM2G164974 or GRMZM2G569948 or GRMZM2G149636 or GRMZM2G569948 or GRMZM2G003138 or GRMZM2G569948 or GRMZM2G063024 or GRMZM2G569948 or GRMZM2G380650 or GRMZM2G569948 or GRMZM2G167438 or GRMZM5G894016 or GRMZM2G003501 or GRMZM5G894016 or GRMZM2G062718 or GRMZM5G894016 or GRMZM2G409312 or GRMZM5G894016 or GRMZM2G022563 or GRMZM5G894016 or GRMZM2G124335 or GRMZM5G894016 or GRMZM2G445602 or GRMZM5G894016 or GRMZM2G164974 or GRMZM5G894016 or GRMZM2G149636 or GRMZM5G894016 or GRMZM2G003138 or GRMZM5G894016 or GRMZM2G063024 or GRMZM5G894016 or GRMZM2G380650 or GRMZM5G894016 or GRMZM2G167438 or GRMZM2G003501 or GRMZM2G062718 or GRMZM2G003501 or GRMZM2G409312 or GRMZM2G003501 or GRMZM2G022563 or GRMZM2G003501 or GRMZM2G124335 or GRMZM2G003501 or GRMZM2G445602 or GRMZM2G003501 or GRMZM2G164974 or GRMZM2G003501 or GRMZM2G149636 or GRMZM2G003501 or GRMZM2G003138 or GRMZM2G003501 or GRMZM2G063024 or GRMZM2G003501 or GRMZM2G380650 or GRMZM2G003501 or GRMZM2G167438 or GRMZM2G062718 or GRMZM2G409312 or GRMZM2G062718 or GRMZM2G022563 or GRMZM2G062718 or GRMZM2G124335 or GRMZM2G062718 or GRMZM2G445602 or GRMZM2G062718 or GRMZM2G164974 or GRMZM2G062718 or GRMZM2G149636 or GRMZM2G062718 or GRMZM2G003138 or GRMZM2G062718 or GRMZM2G063024 or GRMZM2G062718 or GRMZM2G380650 or GRMZM2G062718 or GRMZM2G167438 or GRMZM2G409312 or GRMZM2G022563 or GRMZM2G409312 or GRMZM2G124335 or GRMZM2G409312 or GRMZM2G445602 or GRMZM2G409312 or GRMZM2G164974 or GRMZM2G409312 or GRMZM2G149636 or GRMZM2G409312 or GRMZM2G003138 or GRMZM2G409312 or GRMZM2G063024 or GRMZM2G409312 or GRMZM2G380650 or GRMZM2G409312 or GRMZM2G167438 or GRMZM2G022563 or GRMZM2G124335 or GRMZM2G022563 or GRMZM2G445602 or GRMZM2G022563 or GRMZM2G164974 or GRMZM2G022563 or GRMZM2G149636 or GRMZM2G022563 or GRMZM2G003138 or GRMZM2G022563 or GRMZM2G063024 or GRMZM2G022563 or GRMZM2G380650 or GRMZM2G022563 or GRMZM2G167438 or GRMZM2G124335 or GRMZM2G445602 or GRMZM2G124335 or GRMZM2G164974 or GRMZM2G124335 or GRMZM2G149636 or GRMZM2G124335 or GRMZM2G003138 or GRMZM2G124335 or GRMZM2G063024 or GRMZM2G124335 or GRMZM2G380650 or GRMZM2G124335 or GRMZM2G167438 or GRMZM2G445602 or GRMZM2G164974 or GRMZM2G445602 or GRMZM2G149636 or GRMZM2G445602 or GRMZM2G003138 or GRMZM2G445602 or GRMZM2G063024 or GRMZM2G445602 or GRMZM2G380650 or GRMZM2G445602 or GRMZM2G167438 or GRMZM2G164974 or GRMZM2G149636 or GRMZM2G164974 or GRMZM2G003138 or GRMZM2G164974 or GRMZM2G063024 or GRMZM2G164974 or GRMZM2G380650 or GRMZM2G164974 or GRMZM2G167438 or GRMZM2G149636 or GRMZM2G003138 or GRMZM2G149636 or GRMZM2G063024 or GRMZM2G149636 or GRMZM2G380650 or GRMZM2G149636 or GRMZM2G167438 or GRMZM2G003138 or GRMZM2G063024 or GRMZM2G003138 or GRMZM2G380650 or GRMZM2G003138 or GRMZM2G167438 or GRMZM2G063024 or GRMZM2G380650 or GRMZM2G063024 or GRMZM2G167438 or GRMZM2G380650 or GRMZM2G167438

1551. MR00808[c]
   NADPH + Cis-Delta21-3-Oxo-C40-Acps ⇌ Cis-Delta21-3-Hydroxyc40-Acps + NADP  (cytosol)
   Genes: GRMZM2G099696 or GRMZM5G853065 or GRMZM2G099696 or GRMZM2G141256 or GRMZM2G099696 or GRMZM2G043602 or GRMZM2G099696 or GRMZM2G351023 or GRMZM5G853065 or GRMZM2G141256 or GRMZM5G853065 or GRMZM2G043602 or GRMZM5G853065 or GRMZM2G351023 or GRMZM2G141256 or GRMZM2G043602 or GRMZM2G141256 or GRMZM2G351023 or GRMZM2G043602 or GRMZM2G351023